A KEGG organism pathway
Organism: Bacillus velezensis SQR9 (Prokaryotes > Bacteria > Bacilli > Bacillus)
The steps and any description are KEGG's general ones. This genome's genes are matched to them by orthology.

[Reactions]
Malonyl-CoA + Acyl-carrier protein => Malonyl-[acyl-carrier protein]. Malonyl-CoA + Acyl-carrier protein <=> CoA + Malonyl-[acyl-carrier protein] (R01626, EC 2.3.1.39). Catalysed by [acyl-carrier-protein] S-malonyltransferase: fabD (V529_15300), bmyD (V529_17890).
Apo-[acyl-carrier protein] => Acyl-carrier protein. CoA + Apo-[acyl-carrier protein] <=> Adenosine 3',5'-bisphosphate + Acyl-carrier protein (R01625, EC 2.7.8.7). Catalysed by holo-[acyl-carrier protein] synthase: acpS (V529_04580).

Name of this pathway: Mycolic acid biosynthesis - Bacillus velezensis SQR9
KEGG pathway bamy00074
Class: Metabolism > Lipid metabolism
